One subsystem of The Consensus Genome-Scale Metabolic Model of Yeast (hongzhonglu/digital_cell_course), a genome-scale metabolic model of Saccharomyces cerevisiae S288C: 16 reactions and 14 genes.

- 3-methyl-2-oxobutanoate + H+ → carbon dioxide + isobutyraldehyde in the cytoplasm. 3-methyl-2-oxobutanoate decarboxylase (EC 4.1.1.-, 4.1.1.1, 4.1.1.43, 4.1.1.74), encoded by PDC6 or PDC1 or PDC5. PMID 12902239. MetaNetX MNXR94922.
- H+ + isobutyraldehyde + NADH → isobutanol + NAD in the cytoplasm. aldehyde dehydrogenase (isobutyl alcohol, NAD) (EC 1.1.1.-, 1.1.1.1, 1.1.1.284), encoded by ADH5 or SFA1 or ADH1. PMID 12702265. MetaNetX MNXR95718.
- acetyl-CoA + isobutanol → coenzyme A + isobutyl acetate in the cytoplasm. alcohol acetyltransferase (isobutyl alcohol) (EC 2.3.1.84), encoded by ATF2 or ATF1. PMID 12957907. MetaNetX MNXR102166.
- H+ + isobutyraldehyde + NADPH → isobutanol + NADP(+) in the cytoplasm. aldehyde dehydrogenase (isobutyl alcohol, NADP) (EC 1.1.1.2), encoded by ADH7 or ADH6. PMID 11742541, 12423374. MetaNetX MNXR95719.
- (S)-3-methyl-2-oxopentanoate + H+ → 2-methylbutanal + carbon dioxide in the cytoplasm. 3-methyl-2-oxopentanoate decarboxylase (EC 4.1.1.-, 4.1.1.1, 4.1.1.43, 4.1.1.74), encoded by THI3 or PDC6 or PDC1 or PDC5. PMID 12902239. KEGG R03894; MetaNetX MNXR94925.
- 2-methylbutanal + H+ + NADH → 2-methylbutanol + NAD in the cytoplasm. aldehyde dehydrogenase (2-methylbutanol, NAD) (EC 1.1.1.-, 1.1.1.1, 1.1.1.284), encoded by ADH5 or SFA1 or ADH1. PMID 12702265. MetaNetX MNXR95716.
- 2-methylbutanol + acetyl-CoA → 2-methylbutyl acetate + coenzyme A in the cytoplasm. alcohol acetyltransferase (2-methylbutanol) (EC 2.3.1.84), encoded by ATF2 or ATF1. PMID 12957907. MetaNetX MNXR102165.
- 2-methylbutanal + H+ + NADPH → 2-methylbutanol + NADP(+) in the cytoplasm. aldehyde dehydrogenase (2-methylbutanol, NADP) (EC 1.1.1.-, 1.1.1.2), encoded by ADH7 or YPR1 or ADH6. PMID 12210903, 12423374. MetaNetX MNXR95717.
- acetyl-CoA + ethanol → coenzyme A + ethyl acetate in the cytoplasm. alcohol acetyltransferase (ethanol) (EC 2.3.1.84), encoded by ATF2 or ATF1. PMID 12957907. MetaNetX MNXR117501.
- 2-phenylethanol + acetyl-CoA → coenzyme A + phenethyl acetate in the cytoplasm. alcohol acetyltransferase (phenylethanol alcohol) (EC 2.3.1.84), encoded by ATF2 or ATF1. PMID 12957907. MetaNetX MNXR102167.
- 2-methylbutanal + H+ + NADH → 2-methylbutanol + NAD in the mitochondrion. aldehyde dehydrogenase (2-methylbutanol, NAD) (EC 1.1.1.1), encoded by ADH4 or ADH3. PMID 12499363. MetaNetX MNXR95716.
- 3-methylbutanal + H+ + NADH → isoamylol + NAD in the cytoplasm. aldehyde dehydrogenase (isoamyl alcohol, NAD) (EC 1.1.1.-, 1.1.1.1, 1.1.1.284), encoded by ADH5 or SFA1 or ADH1. PMID 12702265. KEGG R05685; MetaNetX MNXR138038. MetaNetX ID curated (PR #220)
- acetyl-CoA + isoamylol → coenzyme A + isoamyl acetate in the cytoplasm. alcohol acetyltransferase (isoamyl alcohol) (EC 2.3.1.84), encoded by ATF2 or ATF1. PMID 12957907. MetaNetX MNXR102164.
- 3-methylbutanal + H+ + NADH → isoamylol + NAD in the mitochondrion. aldehyde dehydrogenase (isoamyl alcohol, NAD) (EC 1.1.1.1), encoded by ADH4 or ADH3. PMID 12499363. KEGG R05685; MetaNetX MNXR138038. MetaNetX ID curated (PR #220)
- 3-methylbutanal + H+ + NADPH → isoamylol + NADP(+) in the cytoplasm. aldehyde dehydrogenase (isoamyl alcohol, NADP) (EC 1.1.1.2), encoded by ADH7 or ADH6. PMID 11742541, 12423374. KEGG R05686; MetaNetX MNXR138039. MetaNetX ID curated (PR #220)
- H+ + isobutyraldehyde + NADH → isobutanol + NAD in the mitochondrion. aldehyde dehydrogenase (isobutyl alcohol, NAD) (EC 1.1.1.1), encoded by ADH4 or ADH3. PMID 12499363. MetaNetX MNXR95718.

Subsystem: Complex alcohol metabolism